Cardiolipin Biosynthesis CL(i-13:0/16:0/16:0/i-17:0) (SMP0686487)

Organism: Rattus norvegicus
Category: Metabolite Pathway / Metabolic
Propagated by homology from SMP0235400

Summary:
Cardiolipin (CL) is an important component of the inner mitochondrial membrane where it constitutes about 20% of the total lipid composition. It is essential for the optimal function of numerous enzymes that are involved in mitochondrial energy metabolism (Wikipedia). Cardiolipin biosynthesis occurs mainly in the mitochondria, but there also exists an alternative synthesis route for CDP-diacylglycerol that takes place in the endoplasmic reticulum. This second route may supplement this pathway. All membrane-localized enzymes are coloured dark green in the image. First, dihydroxyacetone phosphate (or glycerone phosphate) from glycolysis is used by the cytosolic enzyme glycerol-3-phosphate dehydrogenase [NAD(+)] to synthesize sn-glycerol 3-phosphate. Second, the mitochondrial outer membrane enzyme glycerol-3-phosphate acyltransferase esterifies an acyl-group to the sn-1 position of sn-glycerol 3-phosphate to form 1-acyl-sn-glycerol 3-phosphate (lysophosphatidic acid or LPA). Third, the enzyme 1-acyl-sn-glycerol-3-phosphate acyltransferase converts LPA into phosphatidic acid (PA or 1,2-diacyl-sn-glycerol 3-phosphate) by esterifying an acyl-group to the sn-2 position of the glycerol backbone. PA is then transferred to the inner mitochondrial membrane to continue cardiolipin synthesis. Fourth, magnesium-dependent phosphatidate cytidylyltransferase catalyzes the conversion of PA into CDP-diacylglycerol. Fifth, CDP-diacylglycerol--glycerol-3-phosphate 3-phosphatidyltransferase synthesizes phosphatidylglycerophosphate (PGP). Sixth, phosphatidylglycerophosphatase and protein-tyrosine phosphatase dephosphorylates PGP to form phosphatidylglycerol (PG). Last, cardiolipin synthase catalyzes the synthesis of cardiolipin by transferring a phosphatidyl group from a second CDP-diacylglycerol to PG. It requires a divalent metal cation cofactor.

References:
PMID 15057822, PMID 22673903, PMID 15489334, PMID 15632090